A KEGG organism pathway
Organism: Brevundimonas sp. DS20 (Prokaryotes > Bacteria > Alphaproteobacteria > Brevundimonas)
Projected from a reference pathway through KEGG orthologs, so not all of it need apply to this organism.

[Reactions]
- 2-Bromomaleylacetate => 2-Maleylacetate. 2-Bromomaleylacetate + NADH + H+ <=> 2-Maleylacetate + NAD+ + Bromide (R07781, EC 1.3.1.32). Catalysed by maleylacetate reductase: JL11_00360.
- 5-Fluoromuconolactone => 2-Maleylacetate. 5-Fluoromuconolactone + H2O <=> 2-Maleylacetate + Hydrofluoric acid (R08120, EC 3.1.1.45). Catalysed by carboxymethylenebutenolidase: JL11_00365, JL11_03645.
- 4-Fluoromuconolactone => 2-Maleylacetate. 4-Fluoromuconolactone + H2O <=> 2-Maleylacetate + Hydrofluoric acid (R08121, EC 3.1.1.45). Catalysed by carboxymethylenebutenolidase: JL11_00365, JL11_03645.

This pathway is Fluorobenzoate degradation - Brevundimonas sp. DS20.
KEGG pathway brd00364
Class: Metabolism > Xenobiotics biodegradation and metabolism
